2702.505 (emmamglass/bacterialvaginosis_interactions): genome-scale metabolic model of Gardnerella vaginalis
File 2702.505.sbml in the GitHub repository emmamglass/bacterialvaginosis_interactions.

The model has 807 reactions, 875 metabolites and 394 genes. Metabolites by compartment: cytosol 763, extracellular 112.
The model file names no subsystems; reactions are grouped by the subsystem or pathway that their identifiers have in BiGG, VMH, KEGG or MetaCyc, so a group may be only a fragment of its pathway.

Subsystems (reactions, genes):
- Exchange and demand reactions: 113, 0
- Reactions with no subsystem: 88, 45
- Transport: 65, 0
- Purine metabolism: 59, 47
- Pyrimidine metabolism: 34, 33
- Fatty acid biosynthesis: 33, 6
- Metabolism of xenobiotics by cytochrome P450: 20, 2
- Glycolysis / Gluconeogenesis: 18, 27
- Pentose phosphate pathway: 15, 21
- Arginine and proline metabolism: 15, 12
- Cysteine and methionine metabolism: 15, 16
- Phenylalanine, tyrosine and tryptophan biosynthesis: 14, 12
- One carbon pool by folate: 14, 9
- Starch and sucrose metabolism: 13, 16
- Glycine, serine and threonine metabolism: 12, 12
- Nicotinate and nicotinamide metabolism: 12, 13
- Amino sugar and nucleotide sugar metabolism: 11, 10
- Pantothenate and CoA biosynthesis: 11, 6
- Porphyrin and chlorophyll metabolism: 10, 11
- Alanine, aspartate and glutamate metabolism: 10, 14
- Terpenoid backbone biosynthesis: 9, 6
- Peptidoglycan biosynthesis: 8, 6
- Glycerophospholipid metabolism: 8, 6
- Fructose and mannose metabolism: 8, 8
- Folate biosynthesis: 8, 5
- Galactose metabolism: 7, 18
- Ubiquinone and other terpenoid-quinone biosynthesis: 7, 4
- Streptomycin biosynthesis: 6, 10
- Sphingolipid metabolism: 6, 5
- Thiamine metabolism: 6, 4
- Drug metabolism - other enzymes: 6, 5
- Riboflavin metabolism: 5, 4
- Tyrosine metabolism: 5, 4
- Propanoate metabolism: 5, 6
- Phenylalanine metabolism: 4, 6
- Glycerolipid metabolism: 4, 6
- Pentose and glucuronate interconversions: 4, 5
- Drug metabolism - cytochrome P450: 4, 2
- Selenocompound metabolism: 4, 8
- Valine, leucine and isoleucine degradation: 4, 3
- Aminobenzoate degradation: 4, 4
- Pyruvate metabolism: 4, 4
- Primary bile acid biosynthesis: 4, 1
- Taurine and hypotaurine metabolism: 4, 2
- Citrate cycle (TCA cycle): 3, 3
- Lysine biosynthesis: 3, 5
- Glyoxylate and dicarboxylate metabolism: 3, 4
- Nitrogen metabolism: 3, 5
- Carbon fixation in photosynthetic organisms: 3, 4
- D-Glutamine and D-glutamate metabolism: 3, 4
- Vitamin B6 metabolism: 3, 2
- Valine, leucine and isoleucine biosynthesis: 3, 3
- Aminoacyl-tRNA biosynthesis: 2, 4
- D-Alanine metabolism: 2, 4
- Biotin metabolism: 2, 2
- Chloroalkane and chloroalkene degradation: 2, 2
- Naphthalene degradation: 2, 1
- Fatty Acid Degradation: 2, 2
- Glutathione metabolism: 2, 1
- Methane metabolism: 2, 2
- molybdenum cofactor biosynthesis: 2, 4
- Cyanoamino acid metabolism: 2, 2
- Inositol phosphate metabolism: 2, 1
- Tryptophan metabolism: 2, 3
- beta-Alanine metabolism: 2, 0
- Carotenoid biosynthesis: 2, 0
- fructoselysine and psicoselysine degradation: 2, 0
- pyoverdine I biosynthesis: 2, 0
- Ascorbate and aldarate metabolism: 1, 1
- Sulfur metabolism: 1, 1
- Butanoate metabolism: 1, 1
- Retinol metabolism: 1, 1
- lactose degradation II: 1, 3
- Synthesis and degradation of ketone bodies: 1, 1
- Phenylpropanoid biosynthesis: 1, 2
- cyanate degradation: 1, 2
- Steroid hormone biosynthesis: 1, 1
- enterobacterial common antigen biosynthesis: 1, 1
- Chlorocyclohexane and chlorobenzene degradation: 1, 1
- Limonene and pinene degradation: 1, 1
- Caprolactam degradation: 1, 1
- Butirosin and neomycin biosynthesis: 1, 1
- Biosynthesis of ansamycins: 1, 2
- Fatty acid elongation: 1, 1
- Glycosphingolipid biosynthesis - ganglio series: 1, 3
- glycerol degradation V: 1, 1
- superpathway of seleno-compound metabolism: 1, 2
- Histidine metabolism: 1, 1
- Styrene degradation: 1, 2
- Biosynthesis of unsaturated fatty acids: 1, 2
- phenazine-1-carboxylate biosynthesis: 1, 1
- S-methyl-5'-thioadenosine degradation III: 1, 1
- L-methionine biosynthesis IV (archaea): 1, 0
- indole-3-acetate degradation: 1, 0
- assimilatory sulfate reduction II: 1, 0
- L-proline biosynthesis II (from arginine): 1, 0
- superpathway of ergosterol biosynthesis I: 1, 0
- poly(ribitol phosphate) wall teichoic acid biosynthesis I (B. subtilis): 1, 0
- cellulose degradation I (cellulosome): 1, 0
- superpathway of phospholipid biosynthesis I (bacteria): 1, 0
- hydrogen production I: 1, 0
- archaetidylserine and archaetidylethanolamine biosynthesis: 1, 0
- iron reduction and absorption: 1, 0

Biomass reaction Biomass Reaction: 0.4 Protein biosynthesis + 0.15 RNA transcription + 0.05 DNA replication + 0.05 Lipid + 0.2 Cell Wall polymer + 0.2 Cofactor Pool + 20 H2O + 20 ATP => Biomass + 20 ADP + 20 Phosphate